Fructose and mannose metabolism in Enterococcus faecalis T7
Subsystem of AGORA2 Enterococcus faecalis T7, a genome-scale metabolic model of Enterococcus faecalis T7, version 2.01. It holds 11 reactions and 9 genes.

- D-Fructose 1-phosphate <-> Dihydroxyacetone phosphate + D-Glyceraldehyde in the cytosol. D-Fructose 1-Phosphate D-Glyceraldehyde-3-Phosphate-Lyase (EC 4.1.2.13), encoded by WUE_RS11600.
- L-Rhamnulose 1-phosphate <-> Dihydroxyacetone phosphate + (S)-lactaldehyde in the cytosol. Rhamnulose-1-phosphate aldolase (EC 4.1.2.19), encoded by WUE_RS06230.
- ATP + D-Mannose -> ADP + proton + D-Mannose 6-phosphate in the cytosol. Hexokinase (D-Mannose:ATP) (EC 2.7.1.1, 2.7.1.7), no gene assigned.
- D-Mannose 6-phosphate <-> D-Fructose 6-phosphate in the cytosol. Mannose-6-Phosphate Isomerase (EC 5.3.1.8), encoded by WUE_RS16980.
- D-Mannitol 1-phosphate + Nicotinamide adenine dinucleotide <-> D-Fructose 6-phosphate + proton + Nicotinamide adenine dinucleotide - reduced in the cytosol. mannitol-1-phosphate 5-dehydrogenase (EC 1.1.1.17), encoded by WUE_RS06125.
- Nicotinamide adenine dinucleotide + D-Sorbitol 6-phosphate <-> D-Fructose 6-phosphate + proton + Nicotinamide adenine dinucleotide - reduced in the cytosol. sorbitol-6-phosphate dehydrogenase (EC 1.1.1.140), encoded by WUE_RS03740.
- D-Mannose 1-phosphate <-> D-Mannose 6-phosphate in the cytosol. Phosphomannomutase (EC 5.4.2.8), encoded by WUE_RS16425.
- L-Rhamnose <-> L-Rhamnulose in the cytosol. L-rhamnose isomerase (EC 5.3.1.14), encoded by WUE_RS06225.
- ATP + L-Rhamnulose -> ADP + proton + L-Rhamnulose 1-phosphate in the cytosol. rhamnulokinase (EC 2.7.1.5), encoded by WUE_RS06220.
- D-glucose <-> D-Fructose in the cytosol. xylose isomerase (EC 5.3.1.5), encoded by WUE_RS08340.
- ATP + D-Fructose -> ADP + D-Fructose 6-phosphate + proton in the cytosol. Hexokinase (D-Fructose:ATP) (EC 2.7.1.1, 2.7.1.4), no gene assigned.